A KEGG organism pathway
Organism: Planococcus sp. PAMC 21323 (Prokaryotes > Bacteria > Bacilli > Planococcus)
Derived from the reference map by orthology, which does not show that the pathway is active here.

## Genes
* Plano_1797: 30S ribosomal protein S1-like protein [K02945]
* Plano_1896: 30S ribosomal protein S2 [K02967]
* Plano_0046: 30S ribosomal protein S3 [K02982]
* Plano_1073: 30S ribosomal protein S4 [K02986]
* Plano_0057: 30S ribosomal protein S5 [K02988]
* Plano_3004: 30S ribosomal protein S6 [K02990]
* Plano_0027: 30S ribosomal protein S7 [K02992]
* Plano_0054: 30S ribosomal protein S8 [K02994]
* Plano_0073: 30S ribosomal protein S9 [K02996]
* Plano_0039: 30S ribosomal protein S10 [K02946]
* Plano_0065: 30S ribosomal protein S11 [K02948]
* Plano_0026: 30S ribosomal protein S12 [K02950]
* Plano_0064: 30S ribosomal protein S13 [K02952]
* Plano_0053: 30S ribosomal protein S14 [K02954]
* Plano_2766: 30S ribosomal protein S14 [K02954]
* Plano_1877: 30S ribosomal protein S15 [K02956]
* Plano_1914: 30S ribosomal protein S16 [K02959]
* Plano_0049: 30S ribosomal protein S17 [K02961]
* Plano_3002: 30S ribosomal protein S18 [K02963]
* Plano_0044: 30S ribosomal protein S19 [K02965]
* Plano_1262: ribosomal protein S20 [K02968]
* Plano_1272: 30S ribosomal protein S21 [K02970]
* Plano_0019: 50S ribosomal protein L1 [K02863]
* Plano_0043: 50S ribosomal protein L2 [K02886]
* Plano_0040: 50S ribosomal protein L3 [K02906]
* Plano_0041: 50S ribosomal protein L4 [K02926]
* Plano_0052: 50S ribosomal protein L5 [K02931]
* Plano_0055: 50S ribosomal protein L6 [K02933]
* Plano_0021: 50S ribosomal protein L7/L12 [K02935]
* Plano_2999: 50S ribosomal protein L9 [K02939]
* Plano_0020: 50S ribosomal protein L10 [K02864]
* Plano_0018: 50S ribosomal protein L11 [K02867]
* Plano_0072: 50S ribosomal protein L13 [K02871]
* Plano_0050: 50S ribosomal protein L14 [K02874]
* Plano_0059: 50S ribosomal protein L15 [K02876]
* Plano_0047: 50S ribosomal protein L16 [K02878]
* Plano_0067: 50S ribosomal protein L17 [K02879]
* Plano_0056: 50S ribosomal protein L18 [K02881]
* Plano_1910: 50S ribosomal protein L19 [K02884]
* Plano_1129: 50S ribosomal protein L20 [K02887]
* Plano_1206: 50S ribosomal protein L21 [K02888]
* Plano_0045: 50S ribosomal protein L22 [K02890]
* Plano_0042: 50S ribosomal protein L23 [K02892]
* Plano_0051: 50S ribosomal protein L24 [K02895]
* Plano_3065: 50S ribosomal protein L25 [K02897]
* Plano_1208: 50S ribosomal protein L27 [K02899]
* Plano_1930: 50S ribosomal protein L28 [K02902]
* Plano_0048: 50S ribosomal protein L29 [K02904]
* Plano_0058: 50S ribosomal protein L30 [K02907]
* Plano_2412: 50S ribosomal protein L31 [K02909]
* Plano_1985: 50S ribosomal protein L32 [K02911]
* Plano_1323: 50S ribosomal protein L33 [K02913]
* Plano_2767: 50S ribosomal protein L33 [K02913]
* Plano_3020: 50S ribosomal protein L34 [K02914]
* Plano_1128: 50S ribosomal protein L35 [K02916]
* Plano_0063: 50S ribosomal protein L36 [K02919]
* Plano_0025: 50S ribosomal protein L7 [K07590]
* Plano_r0001: 16S ribosomal RNA [K01977]
* Plano_r0022: 16S ribosomal RNA [K01977]
* Plano_r0019: 16S ribosomal RNA [K01977]
* Plano_r0016: 16S ribosomal RNA [K01977]
* Plano_r0013: 16S ribosomal RNA [K01977]
* Plano_r0004: 16S ribosomal RNA [K01977]
* Plano_r0007: 16S ribosomal RNA [K01977]
* Plano_r0010: 16S ribosomal RNA [K01977]
* Plano_r0005: 23S ribosomal RNA [K01980]
* Plano_r0011: 23S ribosomal RNA [K01980]
* Plano_r0020: 23S ribosomal RNA [K01980]
* Plano_r0017: 23S ribosomal RNA [K01980]
* Plano_r0002: 23S ribosomal RNA [K01980]
* Plano_r0008: 23S ribosomal RNA [K01980]
* Plano_r0023: 23S ribosomal RNA [K01980]
* Plano_r0014: 23S ribosomal RNA [K01980]
* Plano_r0015: 5S ribosomal RNA [K01985]
* Plano_r0003: 5S ribosomal RNA [K01985]
* Plano_r0024: 5S ribosomal RNA [K01985]
* Plano_r0018: 5S ribosomal RNA [K01985]
* Plano_r0021: 5S ribosomal RNA [K01985]
* Plano_r0009: 5S ribosomal RNA [K01985]
* Plano_r0006: 5S ribosomal RNA [K01985]
* Plano_r0012: 5S ribosomal RNA [K01985]

The pathway described above: Ribosome - Planococcus sp. PAMC 21323
KEGG pathway pln03010
Class: Genetic Information Processing > Translation
